One subsystem of MD2 (SystemsBioinformatics/pub-data), a genome-scale metabolic model of an organism or community that the file does not name: 3 reactions and 2 genes.

reaction | equation | compartment | EC | gene rule | PMID
Glycerate kinase | ATP + (R)-Glycerate → 3-Phospho-D-glycerate + ADP + H+ | cytosol | 2.7.1.31 | BP3332 | -
Glycolate dehydrogenase (NAD) | Glyoxylate + H+ + NADH → Glycolate + NAD+ | cytosol | 1.1.1.26, 1.1.1.29, 1.1.1.79 | BP2304 | -
Glycolate dehydrogenase (NADP) | Glyoxylate + H+ + NADPH → Glycolate + NADP+ | cytosol | 1.1.1.79 | BP2304 | -

Genes: BP3332, BP2304

Subsystem: Glyoxylate Metabolism